# Nitrogen metabolism - Helicobacter pylori Rif1
KEGG pathway her00910
Organism: Helicobacter pylori Rif1 (Prokaryotes > Bacteria > Campylobacterota > Helicobacter)
Derived from the reference map by orthology, which does not show that the pathway is active here.
Class: Metabolism > Energy metabolism

[Reactions]
Ammonia => L-Glutamine. ATP + L-Glutamate + Ammonia <=> ADP + Orthophosphate + L-Glutamine (R00253, EC 6.3.1.2). Catalysed by glutamine synthetase: C695_02630.
L-Glutamate <=> Ammonia. L-Glutamate + NADP+ + H2O <=> 2-Oxoglutarate + Ammonia + NADPH + H+ (R00248, EC 1.4.1.4). Catalysed by glutamate dehydrogenase (NADP+): C695_01930.
CO2 => HCO3-. HCO3- + H+ <=> CO2 + H2O (R10092, EC 4.2.1.1). Catalysed by carbonic anhydrase: C695_00020; carbonic anhydrase: C695_06145.
2-Nitropropane => Nitrite. Ethylnitronate + Oxygen + Reduced FMN <=> Acetaldehyde + Nitrite + FMN + H2O (R00025, EC 1.13.12.16). Catalysed by nitronate monooxygenase: C695_03975.
Formamide => Ammonia + Formate. Formamide + H2O <=> Formate + Ammonia (R00524, EC 3.5.1.49). Catalysed by formamidase: amiF (C695_06400).
